One subsystem of model (KeitaS/drug), a genome-scale metabolic model of Escherichia coli str. K-12 substr. MG1655: 13 reactions and 16 genes.

- O2 + H2O + Dopamine -> Ammonium + Hydrogen peroxide + 3,4-Dihydroxyphenylacetaldehyde in the periplasm. 4-(2-Aminoethyl)-1,2-benzenediol:oxygen oxidoreductase(deaminating)(flavin-containing) (EC 1.4.3.21, 1.4.3.4, 1.4.9.2), encoded by tynA.
- Allantoin + H2O -> H+ + Allantoate in the cytoplasm. allantoinase (EC 3.5.2.5), encoded by allB.
- Cyanate + 3 H+ + Bicarbonate -> Ammonium + 2 CO2 in the cytoplasm. Cyanate aminohydrolase (EC 4.2.1.104), encoded by cynS.
- 2 Nitric oxide + NADH + H+ -> H2O + NAD+ + Nitrous oxide in the cytoplasm. NADH:flavorubredoxin oxidoreductase (EC 1.7.1.14), encoded by norV and norW.
- Nitrate [periplasm] + Ubiquinol-8 [cytoplasm] -> Ubiquinone-8 [cytoplasm] + Nitrite [periplasm] + H2O [periplasm]. Nitrate reductase (Ubiquinol-8), encoded by (napB and napA) and napC and napG and napH.
- 3 Ubiquinol-8 [cytoplasm] + 2 H+ [periplasm] + Nitrite [periplasm] -> 3 Ubiquinone-8 [cytoplasm] + 2 H2O [periplasm] + Ammonium [periplasm]. nitrite Reductase (Ubiquinole-8, periplasm), encoded by nrfA and nrfB and nrfC and nrfD.
- 2 H+ [periplasm] + Nitrite [periplasm] + 3 Menaquinol 8 [cytoplasm] -> 3 Menaquinone 8 [cytoplasm] + Ammonium [periplasm] + 2 H2O [periplasm]. nitrite Reductase (Menaquinole-8, periplasm), encoded by nrfA and nrfB and nrfC and nrfD.
- Menaquinol 8 [cytoplasm] + Nitrate [periplasm] -> Menaquinone 8 [cytoplasm] + Nitrite [periplasm] + H2O [periplasm]. Nitrate reductase (Menaquinol-8) (periplasm) (EC 1.7.99.4), encoded by (napB and napA) and napC.
- 2 O2 + 2 Nitric oxide + NADH -> NAD+ + 2 Nitrate + H+ in the cytoplasm. nitric oxide dioxygenase (EC 1.14.12.17), encoded by hmp.
- NADPH + 2 Nitric oxide + 2 O2 -> NADP+ + 2 Nitrate + H+ in the cytoplasm. nitric oxide dioxygenase (EC 1.14.12.17), encoded by hmp.
- O2 + Phenethylamine + H2O -> Phenylacetaldehyde + Ammonium + Hydrogen peroxide in the periplasm. Phenethylamine oxidase (EC 1.4.3.21, 1.4.3.22, 1.4.3.4), encoded by tynA.
- O2 + Tyramine + H2O -> 4-Hydroxyphenylacetaldehyde + Ammonium + Hydrogen peroxide in the periplasm. Tyramine:oxygen oxidoreductase(deaminating)(flavin-containing) (periplasm) (EC 1.4.3.21, 1.4.3.22, 1.4.3.4), encoded by tynA.
- (-)-Ureidoglycolate + H2O + 2 H+ -> 2 Ammonium + CO2 + Glyoxylate in the cytoplasm. Ureidoglycolate hydrolase (EC 3.5.1.116, 3.5.3.19), encoded by allA.

Genes: tynA, allB, cynS, norV, norW, napB, napA, napC, napG, napH, hmp, nrfA, nrfB, nrfC, nrfD, allA

Subsystem: Nitrogen Metabolism